Bacterial secretion system - Escherichia coli APEC O78 (APEC)
KEGG pathway ecoa03070
Organism: Escherichia coli APEC O78 (APEC) (Prokaryotes > Bacteria > Enterobacteria > Escherichia)
The steps and any description are KEGG's general ones. This genome's genes are matched to them by orthology.
Class: Environmental Information Processing > Membrane transport

Genes:
* APECO78_18995: outer membrane channel protein [K12340]
* APECO78_17930: type III secretion protein EprI [K03221]
* APECO78_17980: type III secretion system protein SpaO [K03225]
* APECO78_18625: General secretion pathway protein D [K02453]
* APECO78_20415: general secretion pathway protein D [K02453]
* APECO78_20410: general secretory pathway component, cryptic [K02452]
* APECO78_20425: general secretory pathway component, cryptic [K02455]
* APECO78_18605: type II secretion protein [K02456]
* APECO78_20430: General secretion pathway protein G [K02456]
* APECO78_18600: type II secretion protein GspH [K02457]
* APECO78_20435: general secretion pathway protein H [K02457]
* APECO78_18595: type II secretion protein [K02458]
* APECO78_20440: general secretion pathway protein i precursor [K02458]
* APECO78_18590: type II secretion protein GspJ [K02459]
* APECO78_20445: putative general secretory pathway component, cryptic [K02459]
* APECO78_18585: General secretion pathway protein K [K02460]
* APECO78_20450: general secretion pathway protein K [K02460]
* APECO78_18580: GspL-like protein [K02461]
* APECO78_20455: General secretion pathway protein L [K02461]
* APECO78_18575: general secretion pathway protein YghD [K02462]
* APECO78_20460: general secretion pathway protein M [K02462]
* APECO78_18620: general secretion pathway protein E [K02454; EC 7.4.2.8]
* APECO78_20420: general secretory pathway component, cryptic [K02454; EC 7.4.2.8]
* APECO78_20465: bifunctional transmembrane prepilin leader peptidase/methylase [K02464; EC 3.4.23.43, 2.1.1.-]
* APECO78_05545: preprotein translocase subunit SecD [K03072]
* APECO78_05550: preprotein translocase subunit SecF [K03074]
* APECO78_00665: preprotein translocase subunit SecE [K03073]
* APECO78_19710: preprotein translocase subunit SecG [K03075]
* APECO78_20290: preprotein translocase subunit SecY [K03076]
* APECO78_05540: preprotein translocase subunit YajC [K03210]
* APECO78_22395: membrane protein insertase [K03217]
* APECO78_03940: preprotein translocase subunit SecA [K03070; EC 7.4.2.8]
* APECO78_03935: SecA regulator SecM [K13301]
* APECO78_21110: signal recognition particle-docking protein FtsY [K03110]
* APECO78_21890: preprotein translocase subunit SecB [K03071]
* APECO78_16770: signal recognition particle protein [K03106; EC 3.6.5.4]
* tatA (APECO78_23010): twin arginine translocase protein A [K03116]
* APECO78_23015: sec-independent translocase [K03117]
* APECO78_23020: twin-arginine protein translocation system subunit TatC [K03118]
* tatE (APECO78_06710): twin arginine translocase protein E [K03425]
* APECO78_06420: Vgr protein [K11904]
* APECO78_10995: ImpA family type VI secretion-associated protein [K11904]
